Biosynthesis of ansamycins in Pseudomonas denitrificans ATCC 13867
Subsystem of Path2Models BMID000000142055, a genome-scale metabolic model of Pseudomonas denitrificans ATCC 13867. It holds 1 reaction and 1 gene.
The model assigns no subsystems; reactions are grouped by the KEGG pathway of their KEGG reaction, so a group may be only a fragment of its pathway. Arrows are two-way because the pipeline did not curate directions.

1. sedoheptulose-7-phosphate:D-glyceraldehyde-3-phosphate glycolaldehydetransferase, EC 2.2.1.-, 2.2.1.1
   sedoheptulose 7-phosphate(2-) + 1-deoxy-1-imino-D-erythrose 4-phosphate ⇌ 3-amino-3-deoxy-D-fructose 6-phosphate + D-ribose 5-phosphate  (intracellular)
   Genes: H681_22685